Reactions with no subsystem in Azotobacter vinelandii DJ
Subsystem of Azotobacter vinelandii DJ (jmcamza/biotech-strains-gems), a genome-scale metabolic model of Azotobacter vinelandii DJ. It holds 21 reactions and 16 genes.

1. Alcohol dehydrogenase (propanol), EC 1.1.1.202
   NAD+ + 1-Propanol <-> H+ + NADH + Propanal  (cytosol)
   Genes: ACZ5DL_RS17190

2. 4 carboxymuconolactone decarboxylase, EC 4.1.1.44
   4-Carboxymuconolactone -> CO2 + H+ + 5-Oxo-4,5-dihydrofuran-2-acetate  (cytosol)
   Genes: ACZ5DL_RS08445

3. CYSS2, EC 2.5.1.47
   O-Acetyl-L-serine + Thiosulfate -> Acetate + S-Sulfo-L-cysteine  (cytosol)
   Genes: cysM

4. Cystathionine b synthase
   L-Homocysteine + L-Serine -> H2O + L Cystathionine  (cytosol)

5. Cystathionine g lyase
   H2O + L Cystathionine -> 2-Oxobutanoate + L-Cysteine + Ammonium  (cytosol)
   Genes: ACZ5DL_RS03005

6. Cysteine lyase (nadph)
   L-Cysteine + H+ + NADPH -> L-Alanine + Hydrogen sulfide + NADP+  (cytosol)
   Genes: ACZ5DL_RS16640

7. Biomass reaction
   0.000223 10-Formyltetrahydrofolate [cytosol] + 0.513689 L-Alanine [cytosol] + 0.000223 S-Adenosyl-L-methionine [cytosol] + 0.295792 L-Arginine [cytosol] + 0.241055 L-Asparagine [cytosol] + 0.241055 L-Aspartate [cytosol] + 54.1248 ATP [cytosol] + 0.005205 Calcium [cytosol] + 0.005205 Chloride [cytosol] + 0.000576 CoA [cytosol] + 0.0001 Co2+ [cytosol] + 0.133508 CTP [cytosol] + 0.000709 Cu2+ [cytosol] + 0.09158 L-Cysteine [cytosol] + 0.026166 DATP [cytosol] + 0.027017 DCTP [cytosol] + 0.027017 DGTP [cytosol] + 0.026166 DTTP [cytosol] + 0.000223 FAD [cytosol] + 0.006715 Fe2+ [cytosol] + 0.007808 Fe3+ [cytosol] + 0.26316 L-Glutamine [cytosol] + 0.26316 L-Glutamate [cytosol] + 0.612638 Glycine [cytosol] + 0.215096 GTP [cytosol] + 48.6015 H2O [cytosol] + 0.094738 L-Histidine [cytosol] + 0.290529 L-Isoleucine [cytosol] + 0.195193 Potassium [cytosol] + 0.019456 KDO(2)-lipid IV(A) [periplasm] + 0.450531 L-Leucine [cytosol] + 0.343161 L-Lysine [cytosol] + 0.153686 L-Methionine [cytosol] + 0.008675 Magnesium [cytosol] + 0.000223 5,10-Methylenetetrahydrofolate [cytosol] + 0.000691 Mn2+ [cytosol] + 0.0001 Menaquinol 8 [cytosol] + 0.013894 Two disacharide linked murein units, pentapeptide crosslinked tetrapeptide (A2pm->D-ala) (middle of chain) [periplasm] + 0.001831 NAD+ [cytosol] + 0.000447 NADP+ [cytosol] + 0.017868 Phosphatidylethanolamine (dihexadecanoyl, n-C16:0) [cytosol] + 0.045946 Phosphatidylethanolamine (dihexadecanoyl, n-C16:0) [periplasm] + 0.054154 Phosphatidylethanolamine (dihexadec-9enoyl, n-C16:1) [cytosol] + 0.02106 Phosphatidylethanolamine (dihexadec-9enoyl, n-C16:1) [periplasm] + 0.185265 L-Phenylalanine [cytosol] + 0.000223 Protoheme [cytosol] + 0.221055 L-Proline [cytosol] + 0.000223 Pyridoxal 5'-phosphate [cytosol] + 0.000223 Riboflavin [cytosol] + 0.215792 L-Serine [cytosol] + 0.000223 Siroheme [cytosol] + 0.004338 Sulfate [cytosol] + 0.000223 5,6,7,8-Tetrahydrofolate [cytosol] + 0.000223 Thiamine diphosphate [cytosol] + 0.253687 L-Threonine [cytosol] + 0.056843 L-Tryptophan [cytosol] + 0.137896 L-Tyrosine [cytosol] + 0.144104 UTP [cytosol] + 0.423162 L-Valine [cytosol] + 0.000341 Zinc [cytosol] -> 53.95 ADP [cytosol] + 53.95 H+ [cytosol] + 53.9457 Phosphate [cytosol] + 0.773903 Diphosphate [cytosol]

8. Glutaredoxin reductase, EC 1.8.4.2
   Glutaredoxin (oxidized) + 2 Reduced glutathione -> Glutaredoxin (reduced) + Oxidized glutathione  (cytosol)
   Genes: grxC or grxD

9. 3 hydroxyacyl CoA dehydrogenase  acetoacetyl CoA
   Acetoacetyl-CoA + H+ + NADH <-> NAD+ + S 3 Hydroxybutyryl CoA  (cytosol)
   Genes: ACZ5DL_RS11835

10. 3 hydroxyacyl CoA dehydratase  3 hydroxybutanoyl CoA
   S 3 Hydroxybutyryl CoA <-> Crotonoyl-CoA + H2O  (cytosol)
   Genes: ACZ5DL_RS17330

11. 3-ketoacyl-CoA thiolase, EC 2.3.1.9
   3-Oxohexanoyl-CoA + CoA -> Acetyl-CoA + Butanoyl-CoA  (cytosol)
   Genes: ACZ5DL_RS20150 or fadA

12. Hydroxymethylglutaryl CoA synthase (ir), EC 2.3.3.10
   Acetoacetyl-CoA + Acetyl-CoA + H2O -> CoA + H+ + Hydroxymethylglutaryl CoA C27H39N7O20P3S  (cytosol)

13. 3-ketoacyl-CoA thiolase, EC 2.3.1.9
   3-Oxooctanoyl-CoA + CoA -> Acetyl-CoA + Hexanoyl-CoA (n-C6:0CoA)  (cytosol)
   Genes: fadA

14. 3-ketoacyl-CoA thiolase, EC 2.3.1.9
   3-Oxodecanoyl-CoA + CoA -> Acetyl-CoA + Octanoyl-CoA (n-C8:0CoA)  (cytosol)
   Genes: fadA

15. 3-ketoacyl-CoA thiolase, EC 2.3.1.9
   3-Oxododecanoyl-CoA + CoA -> Acetyl-CoA + Decanoyl-CoA (n-C10:0CoA)  (cytosol)
   Genes: fadA

16. 3-ketoacyl-CoA thiolase, EC 2.3.1.9
   3-Oxotetradecanoyl-CoA + CoA -> Acetyl-CoA + Dodecanoyl-CoA (n-C12:0CoA)  (cytosol)
   Genes: fadA

17. 3-ketoacyl-CoA thiolase, EC 2.3.1.9
   3-Oxohexadecanoyl-CoA + CoA -> Acetyl-CoA + Tetradecanoyl-CoA (n-C14:0CoA)  (cytosol)
   Genes: fadA

18. NADH oxidase, EC 1.6.3.3
   H+ + NADH + O2 -> Hydrogen peroxide + NAD+  (cytosol)
   Genes: ACZ5DL_RS14085 and WP_081434885.1

19. OP4ENH3, EC 4.2.1.80
   H2O + 2-Oxopent-4-enoate -> 4-Hydroxy-2-oxopentanoate  (cytosol)
   Genes: dmpE

20. HOPNTAL3, EC 4.1.3.39
   4-Hydroxy-2-oxopentanoate -> Acetaldehyde + Pyruvate  (cytosol)
   Genes: dmpG

21. Alcohol dehydrogenase (ethanol, NADP), EC 1.1.1.71
   Acetaldehyde + H+ + NADPH -> Ethanol + NADP+  (cytosol)
   Genes: ACZ5DL_RS20125